A KEGG organism pathway
Organism: Arthrobacter zhangbolii (Prokaryotes > Bacteria > Actinomycetota > Arthrobacter)
Derived from the reference map by orthology, which does not show that the pathway is active here.
Only part of this genome's gene assignments is listed here. (part 1 of 2)

Reaction sequence 1
1) beta-D-Glucose 6-phosphate <=> D-Glucono-1,5-lactone 6-phosphate. beta-D-Glucose 6-phosphate + NADP+ <=> D-Glucono-1,5-lactone 6-phosphate + NADPH + H+ (R02736, EC 1.1.1.363, 1.1.1.49). Catalysed by glucose-6-phosphate 1-dehydrogenase: zwf (MUK71_08520), MUK71_10400. Alternatively: beta-D-Glucose 6-phosphate + NAD+ <=> D-Glucono-1,5-lactone 6-phosphate + NADH + H+ (R10907, EC 1.1.1.363). Catalysed by glucose-6-phosphate 1-dehydrogenase: zwf, MUK71_10400.
2) D-Glucono-1,5-lactone 6-phosphate <=> 6-Phospho-D-gluconate. D-Glucono-1,5-lactone 6-phosphate + H2O <=> 6-Phospho-D-gluconate (R02035, EC 3.1.1.31). Catalysed by 6-phosphogluconolactonase: pgl (MUK71_08510).
3) 6-Phospho-D-gluconate <=> D-Ribulose 5-phosphate. 6-Phospho-D-gluconate + NADP+ <=> D-Ribulose 5-phosphate + CO2 + NADPH + H+ (R01528, EC 1.1.1.44). Catalysed by 6-phosphogluconate dehydrogenase: gnd (MUK71_00015), gndA (MUK71_10220). Alternatively: 6-Phospho-D-gluconate + NAD+ <=> D-Ribulose 5-phosphate + CO2 + NADH + H+ (R10221, EC 1.1.1.343). Catalysed by 6-phosphogluconate dehydrogenase: gnd, gndA.

Reaction sequence 2 (genes listed for only part of it)
1) D-Fructose 6-phosphate + D-Glyceraldehyde 3-phosphate <=> D-Erythrose 4-phosphate + D-Xylulose 5-phosphate (R01067, EC 2.2.1.1). Catalysed by transketolase: tkt (MUK71_08535).
2) D-Erythrose 4-phosphate + D-Fructose 6-phosphate <=> Sedoheptulose 7-phosphate + D-Glyceraldehyde 3-phosphate. Sedoheptulose 7-phosphate + D-Glyceraldehyde 3-phosphate <=> D-Erythrose 4-phosphate + D-Fructose 6-phosphate (R08575, EC 2.2.1.2). Catalysed by transaldolase: tal (MUK71_08530).
3) Sedoheptulose 7-phosphate + D-Glyceraldehyde 3-phosphate <=> D-Ribose 5-phosphate + D-Xylulose 5-phosphate (R01641, EC 2.2.1.1). Catalysed by transketolase: tkt.
4) D-Xylulose 5-phosphate <=> D-Ribulose 5-phosphate. D-Ribulose 5-phosphate <=> D-Xylulose 5-phosphate (R01529, EC 5.1.3.1). Catalysed by ribulose-phosphate 3-epimerase: rpe (MUK71_07470).
5) D-Ribulose 5-phosphate <=> D-Ribose 5-phosphate. Reaction R01056.

Reaction sequence 3
1) Acetyl-CoA <=> Acetyl phosphate. Acetyl-CoA + Orthophosphate <=> CoA + Acetyl phosphate (R00230, EC 2.3.1.8). Catalysed by phosphate acetyltransferase: pta (MUK71_00720).
2) Acetyl phosphate <=> Acetate. ATP + Acetate <=> ADP + Acetyl phosphate (R00315, EC 2.7.2.1). Catalysed by acetate kinase: MUK71_00715.

Reaction sequence 4 (genes listed for only part of it)
1) beta-D-Glucose 6-phosphate <=> D-Glucono-1,5-lactone 6-phosphate. Reaction R02736 (zwf, MUK71_10400), as in step 1 of reaction sequence 1. Alternatively: Reaction R10907 (zwf, MUK71_10400), as in step 1 of reaction sequence 1.
2) D-Glucono-1,5-lactone 6-phosphate <=> 6-Phospho-D-gluconate. Reaction R02035 (pgl), as in step 2 of reaction sequence 1.
3) 6-Phospho-D-gluconate <=> D-Ribulose 5-phosphate. Reaction R01528 (gnd, gndA), as in step 3 of reaction sequence 1. Alternatively: Reaction R10221 (gnd, gndA), as in step 3 of reaction sequence 1.
4) D-Ribulose 5-phosphate <=> D-Xylulose 5-phosphate. Reaction R01529 (rpe), as in step 4 of reaction sequence 2.
5) From the product of step 3: D-Ribulose 5-phosphate <=> D-Ribose 5-phosphate. Reaction R01056.
6) D-Ribose 5-phosphate + D-Xylulose 5-phosphate <=> Sedoheptulose 7-phosphate + D-Glyceraldehyde 3-phosphate. Reaction R01641 (tkt), as in step 3 of reaction sequence 2.
7) Sedoheptulose 7-phosphate + D-Glyceraldehyde 3-phosphate <=> D-Erythrose 4-phosphate + D-Fructose 6-phosphate. Reaction R08575 (tal), as in step 2 of reaction sequence 2.
8) D-Erythrose 4-phosphate + D-Xylulose 5-phosphate <=> D-Fructose 6-phosphate + D-Glyceraldehyde 3-phosphate. Reaction R01067 (tkt), as in step 1 of reaction sequence 2.
9) D-Fructose 6-phosphate <=> alpha-D-Glucose 6-phosphate. alpha-D-Glucose 6-phosphate <=> D-Fructose 6-phosphate (R13199, EC 5.3.1.9). Catalysed by glucose-6-phosphate isomerase: MUK71_08525.
10) alpha-D-Glucose 6-phosphate <=> beta-D-Glucose 6-phosphate (R02739, EC 5.3.1.9). Catalysed by glucose-6-phosphate isomerase: MUK71_08525.

Reaction sequence 5 (genes listed for only part of it)
1) CO2 + D-Ribulose 1,5-bisphosphate <=> 3-Phospho-D-glycerate. Reaction R00024.
2) 3-Phospho-D-glycerate <=> 3-Phospho-D-glyceroyl phosphate. ATP + 3-Phospho-D-glycerate <=> ADP + 3-Phospho-D-glyceroyl phosphate (R01512, EC 2.7.2.3). Catalysed by phosphoglycerate kinase: MUK71_08495.
3) 3-Phospho-D-glyceroyl phosphate <=> D-Glyceraldehyde 3-phosphate. D-Glyceraldehyde 3-phosphate + Orthophosphate + NAD+ <=> 3-Phospho-D-glyceroyl phosphate + NADH + H+ (R01061, EC 1.2.1.12). Catalysed by glyceraldehyde 3-phosphate dehydrogenase (phosphorylating): gap (MUK71_08490), MUK71_10170, gap (MUK71_15790).
4) D-Glyceraldehyde 3-phosphate <=> Glycerone phosphate (R01015, EC 5.3.1.1). Catalysed by triosephosphate isomerase (TIM): tpiA (MUK71_08500).
5) D-Glyceraldehyde 3-phosphate + Glycerone phosphate <=> D-Fructose 1,6-bisphosphate. Reaction R01068.
6) D-Fructose 1,6-bisphosphate <=> D-Fructose 6-phosphate. D-Fructose 1,6-bisphosphate + H2O <=> D-Fructose 6-phosphate + Orthophosphate (R00762, EC 3.1.3.11). Catalysed by fructose-1,6-bisphosphatase II: glpX (MUK71_04890).
7) D-Fructose 6-phosphate + D-Glyceraldehyde 3-phosphate <=> D-Erythrose 4-phosphate + D-Xylulose 5-phosphate. Reaction R01067 (tkt), as in step 1 of reaction sequence 2.
8) D-Erythrose 4-phosphate + Glycerone phosphate <=> Sedoheptulose 1,7-bisphosphate. Reaction R01829.
9) From the product of step 7: D-Erythrose 4-phosphate + D-Fructose 6-phosphate <=> Sedoheptulose 7-phosphate + D-Glyceraldehyde 3-phosphate. Reaction R08575 (tal), as in step 2 of reaction sequence 2.
10) From the product of step 8: Sedoheptulose 1,7-bisphosphate <=> Sedoheptulose 7-phosphate. Reaction R01845.
11) Sedoheptulose 7-phosphate + D-Glyceraldehyde 3-phosphate <=> D-Ribose 5-phosphate + D-Xylulose 5-phosphate. Reaction R01641 (tkt), as in step 3 of reaction sequence 2.
12) D-Ribose 5-phosphate <=> D-Ribulose 5-phosphate. Reaction R01056.
13) From the product of step 11: D-Xylulose 5-phosphate <=> D-Ribulose 5-phosphate. Reaction R01529 (rpe), as in step 4 of reaction sequence 2.
14) D-Ribulose 5-phosphate <=> D-Ribulose 1,5-bisphosphate. Reaction R01523.

Reaction sequence 6 (genes listed for only part of it)
1) Nitrate <=> Nitrite. Nitrite + Acceptor + H2O <=> Nitrate + Reduced acceptor (R00798, EC 1.7.99.-). Catalysed by nitrate reductase / nitrite oxidoreductase, alpha subunit: MUK71_13615; nitrate reductase / nitrite oxidoreductase, beta subunit: narH (MUK71_13610); nitrate reductase gamma subunit: narI (MUK71_13600). Alternatively: Nitrate + Hydroquinone <=> Nitrite + Quinone + H2O (R09497, EC 1.7.5.1). Catalysed by nitrate reductase / nitrite oxidoreductase, alpha subunit: MUK71_13615; nitrate reductase / nitrite oxidoreductase, beta subunit: narH; nitrate reductase gamma subunit: narI.
2) Nitrite <=> Ammonia. Reaction R00787 or R05712.

Further reactions
Acetyl-CoA <=> Malonyl-CoA. ATP + Acetyl-CoA + HCO3- <=> ADP + Orthophosphate + Malonyl-CoA (R00742, EC 6.4.1.2). Catalysed by acetyl-CoA/propionyl-CoA/long-chain acyl-CoA carboxylase, biotin carboxylase, biotin carboxyl carrier protein: MUK71_05345.
Propanoyl-CoA <=> (S)-Methylmalonyl-CoA. ATP + Propanoyl-CoA + HCO3- <=> ADP + Orthophosphate + (S)-Methylmalonyl-CoA (R01859, EC 6.4.1.3). Catalysed by acetyl-CoA/propionyl-CoA/long-chain acyl-CoA carboxylase, biotin carboxylase, biotin carboxyl carrier protein: MUK71_05345.
Succinate <=> Fumarate. Quinone + Succinate <=> Hydroquinone + Fumarate (R02164, EC 1.3.5.1). Catalysed by succinate dehydrogenase flavoprotein subunit: sdhA (MUK71_04650); succinate dehydrogenase iron-sulfur subunit: MUK71_04645; succinate dehydrogenase cytochrome b subunit: sdhC (MUK71_04660); succinate dehydrogenase membrane anchor subunit: MUK71_04655.
Acetoacetyl-CoA <=> Acetyl-CoA. 2 Acetyl-CoA <=> CoA + Acetoacetyl-CoA (R00238, EC 2.3.1.16, 2.3.1.9). Catalysed by acetyl-CoA C-acetyltransferase: MUK71_07260, MUK71_08730, MUK71_12835; acetyl-CoA acyltransferase: MUK71_07135.
Catechol <=> 2-Hydroxymuconate semialdehyde. Catechol + Oxygen <=> 2-Hydroxymuconate semialdehyde (R00816, EC 1.13.11.2). Catalysed by catechol 2,3-dioxygenase: MUK71_10375.
4-Methylcatechol <=> 2-Hydroxy-5-methyl-cis,cis-muconic semialdehyde. 4-Methylcatechol + Oxygen <=> 2-Hydroxy-5-methyl-cis,cis-muconic semialdehyde (R05295, EC 1.13.11.2). Catalysed by catechol 2,3-dioxygenase: MUK71_10375.
Succinate <=> Succinyl-CoA. ATP + Succinate + CoA <=> ADP + Orthophosphate + Succinyl-CoA (R00405, EC 6.2.1.5). Catalysed by succinyl-CoA synthetase alpha subunit: sucD (MUK71_03065); succinyl-CoA synthetase beta subunit: sucC (MUK71_03060).
Isocitrate <=> cis-Aconitate. Isocitrate <=> cis-Aconitate + H2O (R01900, EC 4.2.1.3). Catalysed by aconitate hydratase A / 2-methylisocitrate dehydratase: acnA (MUK71_07090).
cis-Aconitate <=> Citrate. Citrate <=> cis-Aconitate + H2O (R01325, EC 4.2.1.3). Catalysed by aconitate hydratase A / 2-methylisocitrate dehydratase: acnA.
Oxaloacetate + Acetyl-CoA <=> Citrate. Citrate + CoA <=> Acetyl-CoA + H2O + Oxaloacetate (R00351, EC 2.3.3.1, 2.3.3.5). Catalysed by citrate synthase: MUK71_12135; 2-methylcitrate synthase: MUK71_06395.
2-Oxoglutarate <=> L-Glutamate. L-Glutamate + NADP+ + H2O <=> 2-Oxoglutarate + Ammonia + NADPH + H+ (R00248, EC 1.4.1.13, 1.4.1.4). Catalysed by glutamate dehydrogenase (NADP+): gdhA (MUK71_13710); glutamate synthase (NADPH) large chain: gltB (MUK71_07745); glutamate synthase (NADPH) small chain: MUK71_07750.
5-Aminopentanoate <=> 5-Oxopentanoate. 5-Aminopentanoate + 2-Oxoglutarate <=> 5-Oxopentanoate + L-Glutamate (R02274, EC 2.6.1.48). Catalysed by 4-aminobutyrate aminotransferase / (S)-3-amino-2-methylpropionate transaminase / 5-aminovalerate transaminase: gabT (MUK71_13270).
5-Oxopentanoate <=> Glutarate. 5-Oxopentanoate + NAD+ + H2O <=> Glutarate + NADH + H+ (R02401, EC 1.2.1.20). Catalysed by succinate-semialdehyde dehydrogenase / glutarate-semialdehyde dehydrogenase: MUK71_01530, MUK71_05000, MUK71_14605.
Glutaryl-CoA <=> Crotonoyl-CoA. Glutaryl-CoA + Electron-transferring flavoprotein <=> Crotonoyl-CoA + Reduced electron-transferring flavoprotein + CO2 (R02488, EC 1.3.8.6). Catalysed by glutaryl-CoA dehydrogenase: MUK71_01825, MUK71_03850, MUK71_04025, MUK71_05700, MUK71_07990, MUK71_15845.
Glycine <=> L-Serine. 5,10-Methylenetetrahydrofolate + Glycine + H2O <=> Tetrahydrofolate + L-Serine (R00945, EC 2.1.2.1). Catalysed by glycine hydroxymethyltransferase: MUK71_15425.
D-Glycerate <=> 2-Phospho-D-glycerate. D-Glycerate + ATP <=> 2-Phospho-D-glycerate + ADP (R08572, EC 2.7.1.165). Catalysed by glycerate 2-kinase: MUK71_00325, MUK71_14660.
2-Phospho-D-glycerate <=> Phosphoenolpyruvate. 2-Phospho-D-glycerate <=> Phosphoenolpyruvate + H2O (R00658, EC 4.2.1.11). Catalysed by enolase 1/2/3: eno (MUK71_04720).
trans-Cinnamate <=> cis-3-(3-Carboxyethenyl)-3,5-cyclohexadiene-1,2-diol. trans-Cinnamate + Oxygen + NADH + H+ <=> cis-3-(3-Carboxyethenyl)-3,5-cyclohexadiene-1,2-diol + NAD+ (R06783, EC 1.14.12.19). Catalysed by 3-phenylpropionate/trans-cinnamate dioxygenase ferredoxin reductase component: MUK71_14345; 3-phenylpropionate/trans-cinnamate dioxygenase ferredoxin component: MUK71_14350.
4-Methylbenzyl alcohol <=> p-Tolualdehyde. 4-Methylbenzyl alcohol + NAD+ <=> p-Tolualdehyde + NADH + H+ (R05282, EC 1.1.1.90). Catalysed by aryl-alcohol dehydrogenase: MUK71_00915.
2-Methylbenzyl alcohol <=> 2-Methylbenzaldehyde. 2-Methylbenzyl alcohol + NAD+ <=> 2-Methylbenzaldehyde + NADH + H+ (R05348, EC 1.1.1.90). Catalysed by aryl-alcohol dehydrogenase: MUK71_00915.
3-Methylbenzyl alcohol <=> 3-Methylbenzaldehyde. 3-Methylbenzyl alcohol + NAD+ <=> 3-Methylbenzaldehyde + NADH + H+ (R05347, EC 1.1.1.90). Catalysed by aryl-alcohol dehydrogenase: MUK71_00915.
Phenylacetyl-CoA <=> 2-(1,2-Epoxy-1,2-dihydrophenyl)acetyl-CoA. Phenylacetyl-CoA + Oxygen + NADPH + H+ <=> 2-(1,2-Epoxy-1,2-dihydrophenyl)acetyl-CoA + H2O + NADP+ (R09838, EC 1.14.13.149). Catalysed by ring-1,2-phenylacetyl-CoA epoxidase subunit PaaA: paaA (MUK71_13460); ring-1,2-phenylacetyl-CoA epoxidase subunit PaaB: paaB (MUK71_13455); ring-1,2-phenylacetyl-CoA epoxidase subunit PaaC: paaC (MUK71_13450); ring-1,2-phenylacetyl-CoA epoxidase subunit PaaD: paaJ (MUK71_13445); ring-1,2-phenylacetyl-CoA epoxidase subunit PaaE: paaK (MUK71_13440).
2-Oxepin-2(3H)-ylideneacetyl-CoA <=> 3-Oxo-5,6-dehydrosuberyl-CoA semialdehyde. 2-Oxepin-2(3H)-ylideneacetyl-CoA + H2O <=> 3-Oxo-5,6-dehydrosuberyl-CoA semialdehyde (R09836, EC 3.3.2.12). Catalysed by oxepin-CoA hydrolase / 3-oxo-5,6-dehydrosuberyl-CoA semialdehyde dehydrogenase: paaZ (MUK71_13525).
3-Oxo-5,6-dehydrosuberyl-CoA semialdehyde <=> 3-Oxo-5,6-dehydrosuberyl-CoA. 3-Oxo-5,6-dehydrosuberyl-CoA semialdehyde + NADP+ + H2O <=> 3-Oxo-5,6-dehydrosuberyl-CoA + NADPH + H+ (R09820, EC 1.2.1.91). Catalysed by oxepin-CoA hydrolase / 3-oxo-5,6-dehydrosuberyl-CoA semialdehyde dehydrogenase: paaZ.
(3S)-3-Hydroxyadipyl-CoA <=> 3-Oxoadipyl-CoA. (3S)-3-Hydroxyadipyl-CoA + NAD+ <=> 3-Oxoadipyl-CoA + NADH + H+ (R06941, EC 1.1.1.157). Catalysed by 3-hydroxybutyryl-CoA dehydrogenase: MUK71_04010.
3-Oxoadipyl-CoA <=> Succinyl-CoA. Succinyl-CoA + Acetyl-CoA <=> CoA + 3-Oxoadipyl-CoA (R00829, EC 2.3.1.16). Catalysed by acetyl-CoA acyltransferase: MUK71_07135.
Acetate <=> Acetyl-CoA. ATP + Acetate + CoA <=> AMP + Diphosphate + Acetyl-CoA (R00235, EC 6.2.1.1). Catalysed by acetyl-CoA synthetase: acs (MUK71_00950), MUK71_14520.
D-Galactonate <=> 2-Dehydro-3-deoxy-D-galactonate. D-Galactonate <=> 2-Dehydro-3-deoxy-D-galactonate + H2O (R03033, EC 4.2.1.6). Catalysed by galactonate dehydratase: dgoD (MUK71_05480).
L-Aspartate <=> 4-Phospho-L-aspartate. ATP + L-Aspartate <=> ADP + 4-Phospho-L-aspartate (R00480, EC 2.7.2.4). Catalysed by aspartate kinase: MUK71_01070.
4-Phospho-L-aspartate <=> L-Aspartate 4-semialdehyde. L-Aspartate 4-semialdehyde + Orthophosphate + NADP+ <=> 4-Phospho-L-aspartate + NADPH + H+ (R02291, EC 1.2.1.11). Catalysed by aspartate-semialdehyde dehydrogenase: asd (MUK71_12980).
2-Hydroxy-5-carboxymethylmuconate semialdehyde <=> 5-Carboxymethyl-2-hydroxymuconate. 2-Hydroxy-5-carboxymethylmuconate semialdehyde + NAD+ + H2O <=> 5-Carboxymethyl-2-hydroxymuconate + NADH + H+ (R04418, EC 1.2.1.60). Catalysed by 5-carboxymethyl-2-hydroxymuconic-semialdehyde dehydrogenase: hpaE (MUK71_15060).
Cyclohexane-1-carboxylate <=> Cyclohexane-1-carbonyl-CoA. Cyclohexane-1-carboxylate + CoA + ATP <=> Cyclohexane-1-carbonyl-CoA + AMP + Diphosphate (R05620, EC 6.2.1.-). Catalysed by cyclohexanecarboxylate-CoA ligase: aroA (MUK71_12735).
D-Galacturonate <=> D-Tagaturonate (R01983, EC 5.3.1.12). Catalysed by glucuronate isomerase: uxaC (MUK71_12485).
2-Dehydro-3-deoxy-D-gluconate <=> 2-Dehydro-3-deoxy-6-phospho-D-gluconate. ATP + 2-Dehydro-3-deoxy-D-gluconate <=> ADP + 2-Dehydro-3-deoxy-6-phospho-D-gluconate (R01541, EC 2.7.1.45). Catalysed by 2-dehydro-3-deoxygluconokinase: MUK71_03430.
2-Oxo-2,3-dihydrofuran-5-acetate <=> 3-Oxoadipate. 2-Oxo-2,3-dihydrofuran-5-acetate + H2O <=> 3-Oxoadipate (R02991, EC 3.1.1.24). Catalysed by 3-oxoadipate enol-lactonase: MUK71_12795; 3-oxoadipate enol-lactonase / 4-carboxymuconolactone decarboxylase: pcaC (MUK71_12790).
Benzyl alcohol <=> Benzaldehyde. Benzyl alcohol + NAD+ <=> Benzaldehyde + NADH + H+ (R01763, EC 1.1.1.90). Catalysed by aryl-alcohol dehydrogenase: MUK71_00915.
(Z)-But-2-ene-1,2,3-tricarboxylate <=> (2S,3R)-3-Hydroxybutane-1,2,3-tricarboxylate. (2S,3R)-3-Hydroxybutane-1,2,3-tricarboxylate <=> (Z)-But-2-ene-1,2,3-tricarboxylate + H2O (R04425, EC 4.2.1.99). Catalysed by aconitate hydratase A / 2-methylisocitrate dehydratase: acnA.
Acetaldehyde <=> Acetate. Acetaldehyde + NAD+ + H2O <=> Acetate + NADH + H+ (R00710, EC 1.2.1.3). Catalysed by aldehyde dehydrogenase (NAD+): MUK71_00340.
Succinate <=> Succinyl-CoA. Succinyl-CoA + Acetate <=> Acetyl-CoA + Succinate (R10343, EC 2.8.3.18). Catalysed by succinyl-CoA:acetate CoA-transferase: MUK71_02755.
(S)-Malate <=> Glyoxylate. (S)-Malate + CoA <=> Acetyl-CoA + H2O + Glyoxylate (R00472, EC 2.3.3.9). Catalysed by malate synthase: aceB (MUK71_01730), aceB (MUK71_15480).
Pyruvate <=> Phosphoenolpyruvate. ATP + Pyruvate <=> ADP + Phosphoenolpyruvate (R00200, EC 2.7.1.40). Catalysed by pyruvate kinase: pyk (MUK71_07780).
Pyruvate <=> Acetyl-CoA. Pyruvate + CoA + NAD+ <=> Acetyl-CoA + CO2 + NADH + H+ (R00209, EC 1.2.1.104). Catalysed by pyruvate dehydrogenase E1 component: aceE (MUK71_10250); dihydrolipoyl dehydrogenase: lpdA (MUK71_06920), lpdA (MUK71_08190); pyruvate dehydrogenase E2 component (dihydrolipoyllysine-residue acetyltransferase): sucB (MUK71_06915).
Succinate semialdehyde <=> Succinate. Succinate semialdehyde + NAD+ + H2O <=> Succinate + NADH + H+ (R00713, EC 1.2.1.16). Catalysed by succinate-semialdehyde dehydrogenase / glutarate-semialdehyde dehydrogenase: MUK71_01530, MUK71_05000, MUK71_14605.
Succinate semialdehyde <=> Succinate. Succinate semialdehyde + NADP+ + H2O <=> Succinate + NADPH + H+ (R00714, EC 1.2.1.16, 1.2.1.79). Catalysed by succinate-semialdehyde dehydrogenase / glutarate-semialdehyde dehydrogenase: MUK71_01530, MUK71_05000, MUK71_14605.
(S)-3-Hydroxybutanoyl-CoA <=> Acetoacetyl-CoA. (S)-3-Hydroxybutanoyl-CoA + NADP+ <=> Acetoacetyl-CoA + NADPH + H+ (R01976, EC 1.1.1.157). Catalysed by 3-hydroxybutyryl-CoA dehydrogenase: MUK71_04010.
Oxaloacetate <=> Phosphoenolpyruvate. GTP + Oxaloacetate <=> GDP + Phosphoenolpyruvate + CO2 (R00431, EC 4.1.1.32). Catalysed by phosphoenolpyruvate carboxykinase (GTP): MUK71_02060.
Oxaloacetate <=> Phosphoenolpyruvate. ITP + Oxaloacetate <=> IDP + Phosphoenolpyruvate + CO2 (R00726, EC 4.1.1.32). Catalysed by phosphoenolpyruvate carboxykinase (GTP): MUK71_02060.
L-Glutamate <=> L-Glutamine. 2 L-Glutamate + NADP+ <=> L-Glutamine + 2-Oxoglutarate + NADPH + H+ (R00114, EC 1.4.1.13). Catalysed by glutamate synthase (NADPH) large chain: gltB; glutamate synthase (NADPH) small chain: MUK71_07750.
L-Glutamate <=> 2-Oxoglutarate. L-Glutamate + NAD+ + H2O <=> 2-Oxoglutarate + Ammonia + NADH + H+ (R00243, EC 1.4.1.2). Catalysed by glutamate dehydrogenase: MUK71_11650.
2-Oxoglutarate <=> Succinyl-CoA. 2-Oxoglutarate + CoA + NAD+ <=> Succinyl-CoA + CO2 + NADH + H+ (R08549, EC 1.2.1.105). Catalysed by dihydrolipoyl dehydrogenase: lpdA; multifunctional 2-oxoglutarate metabolism enzyme: MUK71_11360.
L-Glutamate <=> 4-Aminobutanoate. L-Glutamate <=> 4-Aminobutanoate + CO2 (R00261, EC 4.1.1.15). Catalysed by glutamate decarboxylase: MUK71_08265.

This pathway is Microbial metabolism in diverse environments - Arthrobacter zhangbolii.
KEGG pathway azh01120
Class: Pathway map
